Lysine metabolism in an organism or community that the file does not name
Subsystem of MegaModel for ASV00002 from 166 GCFs (ModelSEED/ProjectNotebooks), a genome-scale metabolic model of an organism or community that the file does not name. It holds 5 reactions and 6 genes.
The model file names no subsystems; reactions are grouped by the subsystem or pathway that their identifiers have in BiGG, VMH, KEGG or MetaCyc, so a group may be only a fragment of its pathway.

- L-Aspartate 4-semialdehyde + Pyruvate <-> 4-hydroxy-tetrahydrodipicolinate + Water + proton in the cytosol. 4-hydroxy-tetrahydrodipicolinate synthase, encoded by 565659.3.11.peg or 565659.3.399.peg.
- 4-hydroxy-tetrahydrodipicolinate + Nicotinamide adenine dinucleotide - reduced + proton <-> Nicotinamide adenine dinucleotide + Water + 2,3,4,5-Tetrahydrodipicolinate in the cytosol. 4-hydroxy-tetrahydrodipicolinate reductase, encoded by 565659.3.12.peg.
- L-glutamate + Water + proton + 2,3,4,5-Tetrahydrodipicolinate -> LL-2,6-Diaminoheptanedioate + 2-Oxoglutarate in the cytosol. L,L-diaminopimelate aminotransferase (irreversible), encoded by 565659.3.13.peg.
- N6-Acetyl-LL-2,6-diaminoheptanedioate + 2-Oxoglutarate <-> N Acetyl L 2 amino 6 oxopimelate + L-glutamate in the cytosol. Acetyl-L,L-diaminopimelate aminotransferase (EC 2.6.1.-), encoded by 565659.3.16.peg.
- Water + N6-Acetyl-LL-2,6-diaminoheptanedioate -> LL-2,6-Diaminoheptanedioate + Acetate in the cytosol. N-acetyl-L,L-diaminopimelate deacetylase irreversible, encoded by 565659.3.10_17.peg.

Genes: 565659.3.13.peg, 565659.3.12.peg, 565659.3.11.peg, 565659.3.399.peg, 565659.3.16.peg, 565659.3.10_17.peg